A KEGG organism pathway
Organism: Neorhizobium galegae bv. orientalis HAMBI 540 (Prokaryotes > Bacteria > Alphaproteobacteria > Neorhizobium)
Derived from the reference map by orthology, which does not show that the pathway is active here.

Reactions:
- 2-Hydroxy-2,4-pentadienoate => 4-Hydroxy-2-oxopentanoate. 2-Hydroxy-2,4-pentadienoate + H2O <=> 4-Hydroxy-2-oxopentanoate (R02601, EC 4.2.1.80). Catalysed by 2-keto-4-pentenoate hydratase: RG540_CH35460.
- 4-Methylcatechol => 2-Hydroxy-5-methyl-cis,cis-muconic semialdehyde. 4-Methylcatechol + Oxygen <=> 2-Hydroxy-5-methyl-cis,cis-muconic semialdehyde (R05295, EC 1.13.11.2). Catalysed by catechol 2,3-dioxygenase: RG540_CH07910.
- 2-Hydroxy-5-methyl-cis,cis-muconate <=> 2-Oxo-5-methyl-cis-muconate (R05389, EC 5.3.2.6). Catalysed by 4-oxalocrotonate tautomerase: RG540_CH31650, RG540_CH08370, RG540_CH33700.
- 2,3-Dihydroxytoluene => 2-Hydroxy-6-keto-2,4-heptadienoate. 2,3-Dihydroxytoluene + Oxygen <=> 2-Hydroxy-6-keto-2,4-heptadienoate (R04089, EC 1.13.11.2). Catalysed by catechol 2,3-dioxygenase: RG540_CH07910.

This pathway is Xylene degradation - Neorhizobium galegae bv. orientalis HAMBI 540.
KEGG pathway ngg00622
Class: Metabolism > Xenobiotics biodegradation and metabolism
